EMBL GEMs Streptococcus massiliensis DSM 18628: Amino acids and related molecules
Organism: Streptococcus massiliensis DSM 18628
7 reactions and 5 genes.
The model file names no subsystems; reactions are grouped by the subsystem or pathway that their identifiers have in BiGG, VMH, KEGG or MetaCyc, so a group may be only a fragment of its pathway.

- Acetyl-CoA + H2O + 2,3,4,5-Tetrahydrodipicolinate => Coenzyme A + N Acetyl L 2 amino 6 oxopimelate in the cytosol. Tetrahydrodipicolinate acetyltransferase (EC 2.3.1.-, 2.3.1.89), encoded by WP_018371050.1.
- L-Glutamate + N Acetyl L 2 amino 6 oxopimelate => 2-Oxoglutarate + N6 Acetyl LL 2 6 diaminopimelate in the cytosol. Acetyl L L diaminopimelate aminotransferase, encoded by WP_018371323.1.
- H2O + N6 Acetyl LL 2 6 diaminopimelate <=> LL-2,6-Diaminoheptanedioate + Acetate in the cytosol. N6 acetyl LL 2 6 diaminoheptanedioate amidohydrolase, encoded by WP_018371051.1.
- O-Succinyl-L-homoserine + Methanethiol => H+ + L-Methionine + Succinate in the cytosol. O succinylhomoserine lyase  methanethiol (EC 4.2.99.9), encoded by WP_018371604.1.
- Hydrogen peroxide + L-Methionine => H2O + L methionine R oxide in the cytosol. L methionine R oxide  H2O2, encoded by WP_018371269.1.
- Reduced thioredoxin + L methionine R oxide => H2O + L-Methionine + Oxidized thioredoxin in the cytosol. L methionine R oxide reductase  trdrd, encoded by WP_018371269.1.
- L-Cysteine + H2O => H+ + Hydrogen sulfide + Ammonium + Pyruvate in the cytosol. Tryptophanase  L cysteine (EC 4.4.1.1, 4.4.1.28, 4.4.1.8), encoded by WP_018371604.1.